Pathway: Biosynthesis of secondary metabolites - Francisella noatunensis subsp. noatunensis (part 1 of 2)
KEGG pathway fnn01110
Organism: Francisella noatunensis subsp. noatunensis (Prokaryotes > Bacteria > other Gammaproteobacteria > Francisella)
The steps and any description are KEGG's general ones. This genome's genes are matched to them by orthology.
Class: Pathway map

[Shikimate pathway, phosphoenolpyruvate + erythrose-4P => chorismate (module M00022, complete in this genome)]
Step 1: Phosphoenolpyruvate + D-Erythrose 4-phosphate <=> 2-Dehydro-3-deoxy-D-arabino-heptonate 7-phosphate. Phosphoenolpyruvate + D-Erythrose 4-phosphate + H2O <=> 2-Dehydro-3-deoxy-D-arabino-heptonate 7-phosphate + Orthophosphate (R01826, EC 2.5.1.54). Catalysed by 3-deoxy-7-phosphoheptulonate synthase: FSC774_03445.
Step 2: 2-Dehydro-3-deoxy-D-arabino-heptonate 7-phosphate <=> 3-Dehydroquinate. 2-Dehydro-3-deoxy-D-arabino-heptonate 7-phosphate <=> 3-Dehydroquinate + Orthophosphate (R03083, EC 4.2.3.4). Catalysed by 3-dehydroquinate synthase: FSC774_07335.
Step 3: 3-Dehydroquinate <=> 3-Dehydroshikimate. 3-Dehydroquinate <=> 3-Dehydroshikimate + H2O (R03084, EC 4.2.1.10). Catalysed by 3-dehydroquinate dehydratase II: aroQ (FSC774_01575).
Step 4: 3-Dehydroshikimate <=> Shikimate. Shikimate + NADP+ <=> 3-Dehydroshikimate + NADPH + H+ (R02413, EC 1.1.1.25). Catalysed by shikimate dehydrogenase: aroE (FSC774_08655).
Step 5: Shikimate <=> Shikimate 3-phosphate. ATP + Shikimate <=> ADP + Shikimate 3-phosphate (R02412, EC 2.7.1.71). Catalysed by shikimate kinase: aroK (FSC774_07340).
Step 6: Shikimate 3-phosphate <=> 5-O-(1-Carboxyvinyl)-3-phosphoshikimate. Phosphoenolpyruvate + Shikimate 3-phosphate <=> Orthophosphate + 5-O-(1-Carboxyvinyl)-3-phosphoshikimate (R03460, EC 2.5.1.19). Catalysed by 3-phosphoshikimate 1-carboxyvinyltransferase: aroA (FSC774_02375).
Step 7: 5-O-(1-Carboxyvinyl)-3-phosphoshikimate <=> Chorismate. 5-O-(1-Carboxyvinyl)-3-phosphoshikimate <=> Chorismate + Orthophosphate (R01714, EC 4.2.3.5). Catalysed by chorismate synthase: aroC (FSC774_04790).

[dTDP-L-Rha biosynthesis, Glc-1P => dTDP-L-Rha (module M00793, complete in this genome)]
Step 1: D-Glucose 1-phosphate <=> dTDP-glucose. dTTP + D-Glucose 1-phosphate <=> Diphosphate + dTDP-glucose (R02328, EC 2.7.7.24). Catalysed by glucose-1-phosphate thymidylyltransferase: rfbA (FSC774_05965).
Step 2: dTDP-glucose <=> dTDP-4-oxo-6-deoxy-D-glucose. dTDP-glucose <=> dTDP-4-oxo-6-deoxy-D-glucose + H2O (R06513, EC 4.2.1.46). Catalysed by dTDP-glucose 4,6-dehydratase: rfbB (FSC774_05950).
Step 3: dTDP-4-oxo-6-deoxy-D-glucose <=> dTDP-4-dehydro-beta-L-rhamnose (R06514, EC 5.1.3.13). Catalysed by dTDP-4-dehydrorhamnose 3,5-epimerase: rfbC (FSC774_05960).
Step 4: dTDP-4-dehydro-beta-L-rhamnose <=> dTDP-L-rhamnose. dTDP-L-rhamnose + NADP+ <=> dTDP-4-dehydro-beta-L-rhamnose + NADPH + H+ (R02777, EC 1.1.1.133). Catalysed by dTDP-4-dehydrorhamnose reductase: rfbD (FSC774_05955).

[Heme biosynthesis, plants and bacteria, glutamate => heme (module M00121, partly present)]
Step 1: L-Glutamate <=> L-Glutamyl-tRNA(Glu). tRNA(Glu) + L-Glutamate + ATP <=> L-Glutamyl-tRNA(Glu) + Diphosphate + AMP (R05578, EC 6.1.1.17). Catalysed by glutamyl-tRNA synthetase: gltX (FSC774_07845).
Step 2: L-Glutamyl-tRNA(Glu) <=> (S)-4-Amino-5-oxopentanoate. L-Glutamyl-tRNA(Glu) + NADPH + H+ <=> (S)-4-Amino-5-oxopentanoate + tRNA(Glu) + NADP+ (R04109, EC 1.2.1.70). Catalysed by glutamyl-tRNA reductase: FSC774_00170.
Step 3: (S)-4-Amino-5-oxopentanoate <=> 5-Aminolevulinate. 5-Aminolevulinate <=> (S)-4-Amino-5-oxopentanoate (R02272, EC 5.4.3.8). Catalysed by glutamate-1-semialdehyde 2,1-aminomutase: hemL (FSC774_06085).
Step 4: 5-Aminolevulinate <=> Porphobilinogen. 2 5-Aminolevulinate <=> Porphobilinogen + 2 H2O (R00036, EC 4.2.1.24). Catalysed by porphobilinogen synthase: hemB (FSC774_07010).
Step 5: Porphobilinogen <=> Hydroxymethylbilane. 4 Porphobilinogen + H2O <=> Hydroxymethylbilane + 4 Ammonia (R00084, EC 2.5.1.61). Catalysed by hydroxymethylbilane synthase: hemC (FSC774_01140).
Step 6: Hydroxymethylbilane <=> Uroporphyrinogen III. Hydroxymethylbilane <=> Uroporphyrinogen III + H2O (R03165, EC 4.2.1.75). Catalysed by uroporphyrinogen-III synthase: FSC774_02020.
Step 7: Uroporphyrinogen III <=> Coproporphyrinogen III. Uroporphyrinogen III <=> Coproporphyrinogen III + 4 CO2 (R03197, EC 4.1.1.37). Catalysed by uroporphyrinogen decarboxylase: FSC774_00450.
Step 8: Coproporphyrinogen III <=> Protoporphyrinogen IX. Coproporphyrinogen III + Oxygen <=> Protoporphyrinogen IX + 2 CO2 + 2 H2O (R03220, EC 1.3.3.3). Catalysed by coproporphyrinogen III oxidase: hemF (FSC774_05845).
Step 9: Protoporphyrinogen IX => Protoporphyrin. Reaction R03222 or R09489 or R12605. No gene is listed for this step.
Step 10: Protoporphyrin <=> Heme. Protoporphyrin + Fe2+ <=> Heme + 2 H+ (R00310, EC 4.98.1.1). Catalysed by protoporphyrin/coproporphyrin ferrochelatase: FSC774_05155.

[Riboflavin biosynthesis, plants and bacteria, GTP => riboflavin/FMN/FAD (module M00125, partly present)]
Step 1: GTP <=> 2,5-Diamino-6-(5-phospho-D-ribosylamino)pyrimidin-4(3H)-one. GTP + 4 H2O <=> Formate + 2,5-Diamino-6-(5-phospho-D-ribosylamino)pyrimidin-4(3H)-one + 2 Orthophosphate (R00425, EC 3.5.4.25). Catalysed by 3,4-dihydroxy 2-butanone 4-phosphate synthase / GTP cyclohydrolase II: ribB (FSC774_08355).
Step 2: 2,5-Diamino-6-(5-phospho-D-ribosylamino)pyrimidin-4(3H)-one <=> 5-Amino-6-(5'-phosphoribosylamino)uracil. 2,5-Diamino-6-(5-phospho-D-ribosylamino)pyrimidin-4(3H)-one + H2O <=> 5-Amino-6-(5'-phosphoribosylamino)uracil + Ammonia (R03459, EC 3.5.4.26). Catalysed by diaminohydroxyphosphoribosylaminopyrimidine deaminase / 5-amino-6-(5-phosphoribosylamino)uracil reductase: ribD (FSC774_08345).
Step 3: 5-Amino-6-(5'-phosphoribosylamino)uracil <=> 5-Amino-6-(5'-phospho-D-ribitylamino)uracil. 5-Amino-6-(5'-phospho-D-ribitylamino)uracil + NADP+ <=> 5-Amino-6-(5'-phosphoribosylamino)uracil + NADPH + H+ (R03458, EC 1.1.1.193). Catalysed by diaminohydroxyphosphoribosylaminopyrimidine deaminase / 5-amino-6-(5-phosphoribosylamino)uracil reductase: ribD.
Step 4: 5-Amino-6-(5'-phospho-D-ribitylamino)uracil <=> 5-Amino-6-(1-D-ribitylamino)uracil. Reaction R07280. No gene is listed for this step.
Step 5: New starting compound: D-Ribulose 5-phosphate <=> L-3,4-Dihydroxybutan-2-one 4-phosphate. D-Ribulose 5-phosphate <=> L-3,4-Dihydroxybutan-2-one 4-phosphate + Formate (R07281, EC 4.1.99.12). Catalysed by 3,4-dihydroxy 2-butanone 4-phosphate synthase / GTP cyclohydrolase II: ribB.
Step 6: 5-Amino-6-(1-D-ribitylamino)uracil + L-3,4-Dihydroxybutan-2-one 4-phosphate <=> 6,7-Dimethyl-8-(D-ribityl)lumazine. 5-Amino-6-(1-D-ribitylamino)uracil + L-3,4-Dihydroxybutan-2-one 4-phosphate <=> 6,7-Dimethyl-8-(D-ribityl)lumazine + 2 H2O + Orthophosphate (R04457, EC 2.5.1.78). Catalysed by 6,7-dimethyl-8-ribityllumazine synthase: FSC774_08360.
Step 7: 6,7-Dimethyl-8-(D-ribityl)lumazine <=> Riboflavin. 2 6,7-Dimethyl-8-(D-ribityl)lumazine <=> Riboflavin + 5-Amino-6-(1-D-ribitylamino)uracil (R00066, EC 2.5.1.9). Catalysed by riboflavin synthase: FSC774_08350.
Step 8: Riboflavin <=> FMN. ATP + Riboflavin <=> ADP + FMN (R00549, EC 2.7.1.26). Catalysed by riboflavin kinase / FMN adenylyltransferase: ribF (FSC774_06960).
Step 9: FMN <=> FAD. ATP + FMN <=> Diphosphate + FAD (R00161, EC 2.7.7.2). Catalysed by riboflavin kinase / FMN adenylyltransferase: ribF.

[Histidine biosynthesis, PRPP => histidine (module M00026, partly present)]
Step 1: 5-Phospho-alpha-D-ribose 1-diphosphate <=> 1-(5-Phospho-D-ribosyl)-ATP. Reaction R01071. No gene is listed for this step.
Step 2: 1-(5-Phospho-D-ribosyl)-ATP <=> Phosphoribosyl-AMP. 1-(5-Phospho-D-ribosyl)-ATP + H2O <=> Phosphoribosyl-AMP + Diphosphate (R04035, EC 3.6.1.31). Catalysed by phosphoribosyl-AMP cyclohydrolase / phosphoribosyl-ATP pyrophosphohydrolase: FSC774_03050.
Step 3: Phosphoribosyl-AMP <=> 5-(5-Phospho-D-ribosylaminoformimino)-1-(5-phosphoribosyl)-imidazole-4-carboxamide. Phosphoribosyl-AMP + H2O <=> 5-(5-Phospho-D-ribosylaminoformimino)-1-(5-phosphoribosyl)-imidazole-4-carboxamide (R04037, EC 3.5.4.19). Catalysed by phosphoribosyl-AMP cyclohydrolase / phosphoribosyl-ATP pyrophosphohydrolase: FSC774_03050.
Step 4: 5-(5-Phospho-D-ribosylaminoformimino)-1-(5-phosphoribosyl)-imidazole-4-carboxamide <=> N-(5'-Phospho-D-1'-ribulosylformimino)-5-amino-1-(5''-phospho-D-ribosyl)-4-imidazolecarboxamide. Reaction R04640. No gene is listed for this step.
Step 5: N-(5'-Phospho-D-1'-ribulosylformimino)-5-amino-1-(5''-phospho-D-ribosyl)-4-imidazolecarboxamide <=> D-erythro-1-(Imidazol-4-yl)glycerol 3-phosphate. N-(5'-Phospho-D-1'-ribulosylformimino)-5-amino-1-(5''-phospho-D-ribosyl)-4-imidazolecarboxamide + L-Glutamine <=> D-erythro-1-(Imidazol-4-yl)glycerol 3-phosphate + 1-(5'-Phosphoribosyl)-5-amino-4-imidazolecarboxamide + L-Glutamate (R04558, EC 4.3.2.10). Catalysed by imidazole glycerol-phosphate synthase subunit HisF: hisF (FSC774_03045); imidazole glycerol-phosphate synthase subunit HisH: hisH (FSC774_03035).
Step 6: D-erythro-1-(Imidazol-4-yl)glycerol 3-phosphate <=> 3-(Imidazol-4-yl)-2-oxopropyl phosphate. D-erythro-1-(Imidazol-4-yl)glycerol 3-phosphate <=> 3-(Imidazol-4-yl)-2-oxopropyl phosphate + H2O (R03457, EC 4.2.1.19). Catalysed by imidazoleglycerol-phosphate dehydratase / histidinol-phosphatase: hisB (FSC774_03030).
Step 7: 3-(Imidazol-4-yl)-2-oxopropyl phosphate <=> L-Histidinol phosphate. L-Histidinol phosphate + 2-Oxoglutarate <=> 3-(Imidazol-4-yl)-2-oxopropyl phosphate + L-Glutamate (R03243, EC 2.6.1.9). Catalysed by histidinol-phosphate aminotransferase: hisC (FSC774_03025).
Step 8: L-Histidinol phosphate <=> L-Histidinol. L-Histidinol phosphate + H2O <=> L-Histidinol + Orthophosphate (R03013, EC 3.1.3.15). Catalysed by imidazoleglycerol-phosphate dehydratase / histidinol-phosphatase: hisB.
Step 9: L-Histidinol <=> L-Histidinal. L-Histidinol + NAD+ <=> L-Histidinal + NADH + H+ (R03012, EC 1.1.1.23). Catalysed by histidinol dehydrogenase: hisD (FSC774_03020).
Step 10: L-Histidinal <=> L-Histidine. L-Histidinal + H2O + NAD+ <=> L-Histidine + NADH + H+ (R01163, EC 1.1.1.23). Catalysed by histidinol dehydrogenase: hisD.

[Ubiquinone biosynthesis, prokaryotes, chorismate (+ polyprenyl-PP) => ubiquinol (module M00117, partly present)]
Step 1: Chorismate <=> 4-Hydroxybenzoate. 4-Hydroxybenzoate + Pyruvate <=> Chorismate (R01302, EC 4.1.3.40). Catalysed by chorismate lyase: FSC774_04850.
Step 2: 4-Hydroxybenzoate + all-trans-Polyprenyl diphosphate <=> 4-Hydroxy-3-polyprenylbenzoate. all-trans-Polyprenyl diphosphate + 4-Hydroxybenzoate <=> 4-Hydroxy-3-polyprenylbenzoate + Diphosphate (R05000, EC 2.5.1.39). Catalysed by 4-hydroxybenzoate polyprenyltransferase: FSC774_04855.
Step 3: 4-Hydroxy-3-polyprenylbenzoate <=> 2-Polyprenylphenol. Reaction R04985. No gene is listed for this step.
Step 4: 2-Polyprenylphenol <=> 2-Polyprenyl-6-hydroxyphenol. 2-Polyprenylphenol + NADPH + H+ + Oxygen <=> 2-Polyprenyl-6-hydroxyphenol + NADP+ + H2O (R08768, EC 1.14.13.240). Catalysed by 2-polyprenylphenol 6-hydroxylase: FSC774_05205.
Step 5: 2-Polyprenyl-6-hydroxyphenol <=> 2-Polyprenyl-6-methoxyphenol. 2-Polyprenyl-6-hydroxyphenol + S-Adenosyl-L-methionine <=> 2-Polyprenyl-6-methoxyphenol + S-Adenosyl-L-homocysteine (R08769, EC 2.1.1.222). Catalysed by 2-polyprenyl-6-hydroxyphenyl methylase / 3-demethylubiquinone-9 3-methyltransferase: ubiG (FSC774_08960).
Step 6: 2-Polyprenyl-6-methoxyphenol <=> 2-Methoxy-6-all-trans-polyprenyl-1,4-benzoquinol. 2-Polyprenyl-6-methoxyphenol + Oxygen <=> 2-Methoxy-6-all-trans-polyprenyl-1,4-benzoquinol + H2O (R12658, EC 1.14.13.-). Catalysed by 2-octaprenyl-6-methoxyphenol hydroxylase: FSC774_05210.
Step 7: 2-Methoxy-6-all-trans-polyprenyl-1,4-benzoquinol <=> 5-Methoxy-2-methyl-3-(all-trans-polyprenyl)benzene-1,4-diol. S-Adenosyl-L-methionine + 2-Methoxy-6-all-trans-polyprenyl-1,4-benzoquinol <=> S-Adenosyl-L-homocysteine + 5-Methoxy-2-methyl-3-(all-trans-polyprenyl)benzene-1,4-diol (R09737, EC 2.1.1.201). Catalysed by demethylmenaquinone methyltransferase / 2-methoxy-6-polyprenyl-1,4-benzoquinol methylase: ubiE (FSC774_06895).
Step 8: 5-Methoxy-2-methyl-3-(all-trans-polyprenyl)benzene-1,4-diol <=> 3-Demethylubiquinol. 5-Methoxy-2-methyl-3-(all-trans-polyprenyl)benzene-1,4-diol + Reduced acceptor + Oxygen <=> 3-Demethylubiquinol + Acceptor + H2O (R12067, EC 1.14.99.60). Catalysed by 3-demethoxyubiquinol 3-hydroxylase: coq7 (FSC774_02205).
Step 9: 3-Demethylubiquinol <=> Ubiquinol. S-Adenosyl-L-methionine + 3-Demethylubiquinol <=> S-Adenosyl-L-homocysteine + Ubiquinol (R12657, EC 2.1.1.64). Catalysed by 2-polyprenyl-6-hydroxyphenyl methylase / 3-demethylubiquinone-9 3-methyltransferase: ubiG.

[C5 isoprenoid biosynthesis, non-mevalonate pathway (module M00096, partly present)]
Step 1: D-Glyceraldehyde 3-phosphate + Pyruvate <=> 1-Deoxy-D-xylulose 5-phosphate. Pyruvate + D-Glyceraldehyde 3-phosphate <=> 1-Deoxy-D-xylulose 5-phosphate + CO2 (R05636, EC 2.2.1.7). Catalysed by 1-deoxy-D-xylulose-5-phosphate synthase: dxs (FSC774_02660).
Step 2: 1-Deoxy-D-xylulose 5-phosphate <=> 2-C-Methyl-D-erythritol 4-phosphate. 2-C-Methyl-D-erythritol 4-phosphate + NADP+ <=> 1-Deoxy-D-xylulose 5-phosphate + NADPH + H+ (R05688, EC 1.1.1.267). Catalysed by 1-deoxy-D-xylulose-5-phosphate reductoisomerase: FSC774_03320.
Step 3: 2-C-Methyl-D-erythritol 4-phosphate <=> 4-(Cytidine 5'-diphospho)-2-C-methyl-D-erythritol. 2-C-Methyl-D-erythritol 4-phosphate + CTP <=> 4-(Cytidine 5'-diphospho)-2-C-methyl-D-erythritol + Diphosphate (R05633, EC 2.7.7.60). Catalysed by 2-C-methyl-D-erythritol 4-phosphate cytidylyltransferase: FSC774_02980.
Step 4: 4-(Cytidine 5'-diphospho)-2-C-methyl-D-erythritol <=> 2-Phospho-4-(cytidine 5'-diphospho)-2-C-methyl-D-erythritol. 4-(Cytidine 5'-diphospho)-2-C-methyl-D-erythritol + ATP <=> 2-Phospho-4-(cytidine 5'-diphospho)-2-C-methyl-D-erythritol + ADP (R05634, EC 2.7.1.148). Catalysed by 4-diphosphocytidyl-2-C-methyl-D-erythritol kinase: ispE (FSC774_01230).
Step 5: 2-Phospho-4-(cytidine 5'-diphospho)-2-C-methyl-D-erythritol <=> 2-C-Methyl-D-erythritol 2,4-cyclodiphosphate. 2-Phospho-4-(cytidine 5'-diphospho)-2-C-methyl-D-erythritol <=> 2-C-Methyl-D-erythritol 2,4-cyclodiphosphate + CMP (R05637, EC 4.6.1.12). Catalysed by 2-C-methyl-D-erythritol 2,4-cyclodiphosphate synthase: ispF (FSC774_04220).
Step 6: 2-C-Methyl-D-erythritol 2,4-cyclodiphosphate <=> 1-Hydroxy-2-methyl-2-butenyl 4-diphosphate. 2-C-Methyl-D-erythritol 2,4-cyclodiphosphate + 2 Reduced ferredoxin <=> 1-Hydroxy-2-methyl-2-butenyl 4-diphosphate + H2O + 2 Oxidized ferredoxin (R08689, EC 1.17.7.1). Catalysed by (E)-4-hydroxy-3-methylbut-2-enyl-diphosphate synthase: ispG (FSC774_04675). Alternatively: 1-Hydroxy-2-methyl-2-butenyl 4-diphosphate + H2O + Oxidized flavodoxin <=> 2-C-Methyl-D-erythritol 2,4-cyclodiphosphate + Reduced flavodoxin (R10859, EC 1.17.7.3). Catalysed by (E)-4-hydroxy-3-methylbut-2-enyl-diphosphate synthase: ispG.
Step 7: 1-Hydroxy-2-methyl-2-butenyl 4-diphosphate <=> Isopentenyl diphosphate. 1-Hydroxy-2-methyl-2-butenyl 4-diphosphate + 2 Reduced ferredoxin + 2 H+ <=> Isopentenyl diphosphate + 2 Oxidized ferredoxin + H2O (R05884, EC 1.17.7.4). Catalysed by 4-hydroxy-3-methylbut-2-en-1-yl diphosphate reductase: ispH (FSC774_01395).
Step 8: Isopentenyl diphosphate <=> Dimethylallyl diphosphate. Reaction R01123. No gene is listed for this step.

[Glyoxylate cycle (module M00012, partly present)]
Step 1: Acetyl-CoA + Oxaloacetate <=> Citrate. Citrate + CoA <=> Acetyl-CoA + H2O + Oxaloacetate (R00351, EC 2.3.3.1). Catalysed by citrate synthase: FSC774_00570.
Step 2: Citrate <=> cis-Aconitate. Citrate <=> cis-Aconitate + H2O (R01325, EC 4.2.1.3). Catalysed by aconitate hydratase: acnA (FSC774_00655).
Step 3: cis-Aconitate <=> Isocitrate. Isocitrate <=> cis-Aconitate + H2O (R01900, EC 4.2.1.3). Catalysed by aconitate hydratase: acnA.
Step 4: Isocitrate <=> Glyoxylate. Reaction R00479. No gene is listed for this step.
Step 5: Acetyl-CoA + Glyoxylate => (S)-Malate. Reaction R00472 or R00473 then R10612. No gene is listed for this step.
Step 6: (S)-Malate <=> Oxaloacetate. (S)-Malate + NAD+ <=> Oxaloacetate + NADH + H+ (R00342, EC 1.1.1.37). Catalysed by malate dehydrogenase: mdh (FSC774_02195).

[Phenylalanine biosynthesis, chorismate => phenylpyruvate => phenylalanine (module M00024, partly present)]
Step 1: Chorismate <=> Prephenate (R01715, EC 5.4.99.5). Catalysed by chorismate mutase: aroH (FSC774_01400).
Step 2: Prephenate <=> Phenylpyruvate. Prephenate <=> Phenylpyruvate + H2O + CO2 (R01373, EC 4.2.1.51, 4.2.1.91). Catalysed by cyclohexadienyl dehydratase: FSC774_07400; prephenate dehydratase: pheA (FSC774_02260).
Step 3: Phenylpyruvate <=> L-Phenylalanine. L-Phenylalanine + 2-Oxoglutarate <=> Phenylpyruvate + L-Glutamate (R00694, EC 2.6.1.1, 2.6.1.9). Catalysed by aspartate aminotransferase: FSC774_01515, FSC774_07100; histidinol-phosphate aminotransferase: hisC.

[Trehalose biosynthesis, D-glucose-1P => trehalose (module M00565, partly present)]
Step 1: D-Glucose 1-phosphate <=> ADP-glucose. ATP + D-Glucose 1-phosphate <=> Diphosphate + ADP-glucose (R00948, EC 2.7.7.27). Catalysed by glucose-1-phosphate adenylyltransferase: glgC (FSC774_00890).
Step 2: ADP-glucose <=> Amylose. ADP-glucose + Amylose <=> ADP + Amylose (R02421, EC 2.4.1.21). Catalysed by starch synthase: glgA (FSC774_00895).
Step 3: Amylose <=> Starch (R02110, EC 2.4.1.18). Catalysed by 1,4-alpha-glucan branching enzyme: glgB (FSC774_00875).
Step 4: Starch <=> Maltodextrin. Reaction R11261. No gene is listed for this step.
Step 5: Maltodextrin <=> 1-alpha-D-[(1->4)-alpha-D-Glucosyl](n-1)-alpha-D-glucopyranoside. Reaction R01824. No gene is listed for this step.
Step 6: 1-alpha-D-[(1->4)-alpha-D-Glucosyl](n-1)-alpha-D-glucopyranoside <=> alpha,alpha-Trehalose. Reaction R11256. No gene is listed for this step.

[Ornithine-ammonia cycle (module M00978, partly present)]
Step 1: Ammonia <=> L-Glutamine. ATP + L-Glutamate + Ammonia <=> ADP + Orthophosphate + L-Glutamine (R00253, EC 6.3.1.2). Catalysed by glutamine synthetase: FSC774_07500.
Step 2: L-Glutamine <=> Carbamoyl phosphate. 2 ATP + L-Glutamine + HCO3- + H2O <=> 2 ADP + Orthophosphate + L-Glutamate + Carbamoyl phosphate (R00575, EC 6.3.5.5). Catalysed by carbamoyl-phosphate synthase large subunit: carB (FSC774_08820); carbamoyl-phosphate synthase small subunit: carA (FSC774_08815).
Step 3: Carbamoyl phosphate <=> L-Citrulline. Reaction R01398. No gene is listed for this step.
Step 4: L-Citrulline <=> N-(L-Arginino)succinate. ATP + L-Citrulline + L-Aspartate <=> AMP + Diphosphate + N-(L-Arginino)succinate (R01954, EC 6.3.4.5). Catalysed by argininosuccinate synthase: FSC774_00935.
Step 5: N-(L-Arginino)succinate <=> L-Arginine. Reaction R01086. No gene is listed for this step.
Step 6: L-Arginine <=> CO2 + Ammonia. Reaction R13308. No gene is listed for this step.

[C10-C20 isoprenoid biosynthesis, bacteria (module M00364, partly present)]
Step 1: Dimethylallyl diphosphate + Isopentenyl diphosphate <=> Geranyl diphosphate. Dimethylallyl diphosphate + Isopentenyl diphosphate <=> Diphosphate + Geranyl diphosphate (R01658, EC 2.5.1.1). Catalysed by farnesyl diphosphate synthase: FSC774_04895.
Step 2: Geranyl diphosphate + Isopentenyl diphosphate <=> trans,trans-Farnesyl diphosphate. Geranyl diphosphate + Isopentenyl diphosphate <=> Diphosphate + trans,trans-Farnesyl diphosphate (R02003, EC 2.5.1.10). Catalysed by farnesyl diphosphate synthase: FSC774_04895.
Step 3: trans,trans-Farnesyl diphosphate + Isopentenyl diphosphate <=> Geranylgeranyl diphosphate. Reaction R02061. No gene is listed for this step.

[Further reactions]
  3-Oxo-OPC8-CoA <=> OPC6-CoA. OPC6-CoA + Acetyl-CoA <=> CoA + 3-Oxo-OPC8-CoA (R07891, EC 2.3.1.16). Catalysed by acetyl-CoA acyltransferase: FSC774_06040.
  3-Oxo-OPC6-CoA <=> OPC4-CoA. OPC4-CoA + Acetyl-CoA <=> CoA + 3-Oxo-OPC6-CoA (R07895, EC 2.3.1.16). Catalysed by acetyl-CoA acyltransferase: FSC774_06040.
  3-Oxo-OPC4-CoA <=> (+)-7-Isojasmonic acid CoA. (+)-7-Isojasmonic acid CoA + Acetyl-CoA <=> CoA + 3-Oxo-OPC4-CoA (R07899, EC 2.3.1.16). Catalysed by acetyl-CoA acyltransferase: FSC774_06040.
  Acetyl-CoA <=> Acetoacetyl-CoA. 2 Acetyl-CoA <=> CoA + Acetoacetyl-CoA (R00238, EC 2.3.1.16). Catalysed by acetyl-CoA acyltransferase: FSC774_06040.
  Pyruvate <=> (S)-2-Acetolactate. (S)-2-Acetolactate + CO2 <=> 2 Pyruvate (R00226, EC 2.2.1.6). Catalysed by acetolactate synthase I/III small subunit: FSC774_06270.
  3-Methyl-2-oxobutanoic acid <=> L-Valine. L-Valine + 2-Oxoglutarate <=> 3-Methyl-2-oxobutanoic acid + L-Glutamate (R01214, EC 2.6.1.42). Catalysed by branched-chain amino acid aminotransferase: FSC774_09360.
  2-Oxobutanoate <=> (S)-2-Aceto-2-hydroxybutanoate. Pyruvate + 2-Oxobutanoate <=> (S)-2-Aceto-2-hydroxybutanoate + CO2 (R08648, EC 2.2.1.6). Catalysed by acetolactate synthase I/III small subunit: FSC774_06270.
  (S)-3-Methyl-2-oxopentanoic acid <=> L-Isoleucine. L-Isoleucine + 2-Oxoglutarate <=> (S)-3-Methyl-2-oxopentanoic acid + L-Glutamate (R02199, EC 2.6.1.42). Catalysed by branched-chain amino acid aminotransferase: FSC774_09360.
  2-Phosphoglycolate <=> Glycolate. 2-Phosphoglycolate + H2O <=> Glycolate + Orthophosphate (R01334, EC 3.1.3.18). Catalysed by phosphoglycolate phosphatase: FSC774_02790.
  Glycine <=> L-Serine. 5,10-Methylenetetrahydrofolate + Glycine + H2O <=> Tetrahydrofolate + L-Serine (R00945, EC 2.1.2.1). Catalysed by glycine hydroxymethyltransferase: FSC774_06555.
  Glycine <=> Ammonia. Glycine + Tetrahydrofolate + NAD+ <=> 5,10-Methylenetetrahydrofolate + Ammonia + CO2 + NADH + H+ (R01221, EC 1.4.1.27). Catalysed by glycine cleavage system P protein (glycine dehydrogenase) subunit 1: gcvPA (FSC774_00840); glycine cleavage system P protein (glycine dehydrogenase) subunit 2: gcvPB (FSC774_00845); dihydrolipoyl dehydrogenase: lpdA (FSC774_03270); glycine cleavage system T protein (aminomethyltransferase): gcvT (FSC774_00830); glycine cleavage system H protein: gcvH (FSC774_00835), FSC774_03900.
  Demethylmenaquinol <=> Menaquinol. Demethylmenaquinol + S-Adenosyl-L-methionine <=> Menaquinol + S-Adenosyl-L-homocysteine (R09736, EC 2.1.1.163). Catalysed by demethylmenaquinone methyltransferase / 2-methoxy-6-polyprenyl-1,4-benzoquinol methylase: ubiE.
  D-Fructose 6-phosphate <=> D-Mannose 6-phosphate. D-Mannose 6-phosphate <=> D-Fructose 6-phosphate (R00772, EC 5.3.1.8). Catalysed by mannose-6-phosphate isomerase: FSC774_01505.
  D-Mannose 6-phosphate <=> D-Mannose 1-phosphate (R01818, EC 5.4.2.8). Catalysed by phosphomannomutase: FSC774_04375.
  D-Mannose 1-phosphate <=> GDP-mannose. GTP + D-Mannose 1-phosphate <=> Diphosphate + GDP-mannose (R00885, EC 2.7.7.13). Catalysed by mannose-1-phosphate guanylyltransferase: FSC774_05985.
  Anthraniloyl-CoA <=> 2-Methylquinolin-4-ol. Anthraniloyl-CoA + 2 Malonyl-CoA <=> 2-Methylquinolin-4-ol + 3 CO2 + 3 CoA (R12049, EC 2.3.1.-). Catalysed by acyl carrier protein: FSC774_04480, acpP (FSC774_07190).
  L-Methionine <=> S-Adenosyl-L-methionine. Orthophosphate + Diphosphate + S-Adenosyl-L-methionine <=> ATP + L-Methionine + H2O (R00177, EC 2.5.1.6). Catalysed by S-adenosylmethionine synthetase: FSC774_07980.
  L-Aspartate <=> 4-Phospho-L-aspartate. ATP + L-Aspartate <=> ADP + 4-Phospho-L-aspartate (R00480, EC 2.7.2.4). Catalysed by aspartate kinase: FSC774_00355.
  L-Serine <=> O-Acetyl-L-serine. L-Serine + Acetyl-CoA <=> O-Acetyl-L-serine + CoA (R00586, EC 2.3.1.30). Catalysed by serine O-acetyltransferase: FSC774_07835.
  Chorismate <=> Anthranilate. Chorismate + Ammonia <=> Anthranilate + Pyruvate + H2O (R00985, EC 4.1.3.27). Catalysed by anthranilate synthase component II: FSC774_02635.
  Chorismate <=> Anthranilate. Chorismate + L-Glutamine <=> Anthranilate + Pyruvate + L-Glutamate (R00986, EC 4.1.3.27). Catalysed by anthranilate synthase component II: FSC774_02635.
  N-(5-Phospho-D-ribosyl)anthranilate <=> 1-(2-Carboxyphenylamino)-1-deoxy-D-ribulose 5-phosphate (R03509, EC 5.3.1.24). Catalysed by indole-3-glycerol phosphate synthase / phosphoribosylanthranilate isomerase: trpCF (FSC774_09530).
  1-(2-Carboxyphenylamino)-1-deoxy-D-ribulose 5-phosphate <=> Indoleglycerol phosphate. 1-(2-Carboxyphenylamino)-1-deoxy-D-ribulose 5-phosphate <=> Indoleglycerol phosphate + CO2 + H2O (R03508, EC 4.1.1.48). Catalysed by indole-3-glycerol phosphate synthase / phosphoribosylanthranilate isomerase: trpCF.
  L-Aspartate <=> beta-Alanine. L-Aspartate <=> beta-Alanine + CO2 (R00489, EC 4.1.1.11). Catalysed by aspartate 1-decarboxylase: FSC774_07260.
  L-Arogenate <=> L-Phenylalanine. L-Arogenate <=> L-Phenylalanine + H2O + CO2 (R00691, EC 4.2.1.51, 4.2.1.91). Catalysed by cyclohexadienyl dehydratase: FSC774_07400; prephenate dehydratase: pheA.
  L-Lysine <=> Cadaverine. L-Lysine <=> Cadaverine + CO2 (R00462, EC 4.1.1.18). Catalysed by lysine decarboxylase: FSC774_00820.
  Cadaverine => N-Hydroxycadaverine. Cadaverine + FADH2 + Oxygen <=> N-Hydroxycadaverine + FAD + H2O (R13598, EC 1.14.13.-). Catalysed by putrescine/cadaverine/1,3-diaminopropane N-hydroxylase: FSC774_00335.
  L-Glutamate + L-Cysteine => gamma-L-Glutamyl-L-cysteine. ATP + L-Glutamate + L-Cysteine <=> ADP + Orthophosphate + gamma-L-Glutamyl-L-cysteine (R00894, EC 6.3.2.2). Catalysed by glutamate---cysteine ligase: gshA (FSC774_00980).
